Pathway: Propanoate metabolism - Bartonella tribocorum CIP 105476
KEGG pathway btr00640
Organism: Bartonella tribocorum CIP 105476 (Prokaryotes > Bacteria > Alphaproteobacteria > Bartonella)
Projected from a reference pathway through KEGG orthologs, so not all of it need apply to this organism.
Class: Metabolism > Carbohydrate metabolism

[Reactions]
(Z)-But-2-ene-1,2,3-tricarboxylate <=> (2S,3R)-3-Hydroxybutane-1,2,3-tricarboxylate. (2S,3R)-3-Hydroxybutane-1,2,3-tricarboxylate <=> (Z)-But-2-ene-1,2,3-tricarboxylate + H2O (R04425, EC 4.2.1.99). Catalysed by aconitate hydratase A / 2-methylisocitrate dehydratase: acnA (BT_0126).
Propanoyl-CoA <=> Propionyladenylate. Propionyladenylate + CoA <=> AMP + Propanoyl-CoA (R00926, EC 6.2.1.1). Catalysed by acetyl-CoA synthetase: acs (BT_2482).
Propionyladenylate <=> Propanoate. ATP + Propanoate <=> Diphosphate + Propionyladenylate (R01354, EC 6.2.1.1). Catalysed by acetyl-CoA synthetase: acs.
Enzyme N6-(dihydrolipoyl)lysine => Enzyme N6-(lipoyl)lysine. Enzyme N6-(dihydrolipoyl)lysine + NAD+ <=> Enzyme N6-(lipoyl)lysine + NADH + H+ (R07618, EC 1.8.1.4). Catalysed by dihydrolipoyl dehydrogenase: lpdA1 (BT_0865), lpdA2 (BT_2674).
Acetyl-CoA => Malonyl-CoA. ATP + Acetyl-CoA + HCO3- <=> ADP + Orthophosphate + Malonyl-CoA (R00742, EC 6.4.1.2). Catalysed by acetyl-CoA carboxylase, biotin carboxylase subunit: accC (BT_1123); acetyl-CoA carboxylase carboxyl transferase subunit alpha: accA (BT_2658); acetyl-CoA carboxylase carboxyl transferase subunit beta: accD (BT_0035); acetyl-CoA carboxylase biotin carboxyl carrier protein: accB (BT_1124).
Succinate <=> Succinyl-CoA. ATP + Succinate + CoA <=> ADP + Orthophosphate + Succinyl-CoA (R00405, EC 6.2.1.5). Catalysed by succinyl-CoA synthetase alpha subunit: sucD (BT_2677); succinyl-CoA synthetase beta subunit: sucC (BT_2678).
